adenosine deoxyribonucleotides de novo biosynthesis II in an organism or community that the file does not name
Subsystem of YL27 (AGStecher/OMM12-Resource), a genome-scale metabolic model of an organism or community that the file does not name. It holds 21 reactions and 1 gene.

- ATP + 2'-Deoxy-5-hydroxymethylcytidine-5'-diphosphate <=> ADP + 2'-Deoxy-5-hydroxymethylcytidine-5'-triphosphate in the cytosol. ATP:2'-deoxy-5-hydroxymethylcytidine-5'-diphosphate phosphotransferase (EC 2.7.4.6), no gene assigned.
- ATP + UDP <=> ADP + UTP in the cytosol. ATP:UDP phosphotransferase (EC 2.7.4.6), no gene assigned.
- H+ + UTP + Formate => CO2 + H2O + dUTP in the cytosol. Anaerobic Uridine desoxribonucleotide-triphosphate reductase (EC 1.1.98.6), encoded by QQR09843_1.
- ATP + dUDP <=> ADP + dUTP in the cytosol. ATP:dUDP phosphotransferase (EC 2.7.4.6), no gene assigned.
- ATP + GDP <=> ADP + GTP in the cytosol. ATP:GDP phosphotransferase (EC 2.7.4.6), no gene assigned.
- ATP + NDP <=> ADP + NTP in the cytosol. ATP:nucleoside-diphosphate phosphotransferase (EC 2.7.4.6), no gene assigned.
- ATP + CDP <=> ADP + CTP in the cytosol. ATP:CDP phosphotransferase (EC 2.7.4.6), no gene assigned.
- H+ + Formate + CTP => CO2 + H2O + dCTP in the cytosol. Anaerobic Cytosine desoxribonucleotide-triphosphate reductase (EC 1.1.98.6), encoded by QQR09843_1.
- ATP + dCDP <=> ADP + dCTP in the cytosol. ATP:dCDP phosphotransferase (EC 2.7.4.6), no gene assigned.
- ATP + IDP <=> ADP + ITP in the cytosol. ATP:IDP phosphotransferase (EC 2.7.4.6), no gene assigned.
- ATP + dTDP <=> ADP + TTP in the cytosol. ATP:dTDP phosphotransferase (EC 2.7.4.6), no gene assigned.
- ATP + dIDP <=> ADP + dITP in the cytosol. ATP:dIDP phosphotransferase (EC 2.7.4.6), no gene assigned.
- H+ + ATP + Formate => CO2 + H2O + dATP in the cytosol. Anaerobic Adenosine desoxribonucleotide-triphosphate reductase (EC 1.1.98.6), encoded by QQR09843_1.
- ATP + dADP <=> ADP + dATP in the cytosol. ATP:dADP phosphotransferase (EC 2.7.4.6), no gene assigned.
- H+ + GTP + Formate => CO2 + H2O + dGTP in the cytosol. Anaerobic Guanine desoxribonucleotide-triphosphate reductase (EC 1.1.98.6), encoded by QQR09843_1.
- ATP + dGDP <=> ADP + dGTP in the cytosol. ATP:dGDP phosphotransferase (EC 2.7.4.6), no gene assigned.
- ADP + trdrd => H2O + dADP + trdox in the cytosol. 2'-Deoxyadenosine 5'-diphosphate:oxidized-thioredoxin 2'-oxidoreductase (EC 1.17.4.1), no gene assigned.
- H2O + trdox + 2'-Deoxyribonucleoside diphosphate <=> trdrd + Ribonucleoside diphosphate in the cytosol. 2'-Deoxyribonucleoside diphosphate:oxidized-thioredoxin 2'-oxidoreductase (EC 1.17.4.1), no gene assigned.
- GDP + trdrd => H2O + dGDP + trdox in the cytosol. 2'-Deoxyguanosine 5'-diphosphate:oxidized-thioredoxin 2'-oxidoreductase (EC 1.17.4.1), no gene assigned.
- UDP + trdrd => H2O + dUDP + trdox in the cytosol. 2'-Deoxyuridine 5'-diphosphate:oxidized-thioredoxin 2'-oxidoreductase (EC 1.17.4.1), no gene assigned.
- CDP + trdrd => H2O + dCDP + trdox in the cytosol. 2'-Deoxycytidine diphosphate:oxidized-thioredoxin 2'-oxidoreductase (EC 1.17.4.1), no gene assigned.